Chloroalkane and chloroalkene degradation in an organism or community that the file does not name
Subsystem of Prokaryote_Universal (emmamglass/reconstructor), a genome-scale metabolic model of an organism or community that the file does not name. It holds 38 reactions.
The model file names no subsystems; reactions are grouped by the subsystem or pathway that their identifiers have in BiGG, VMH, KEGG or MetaCyc, so a group may be only a fragment of its pathway.

1. Dichloromethane Chloride-Lyase (Adding H2O; Chloride-Hydrolysing; Formaldehyde-Forming) (rxn00428_c), EC 4.5.1.3
   H2O + Dichloromethane <-> Formaldehyde + 2 H+ + 2 Cl-  (cytosol)

2. Formaldehyde:NAD+ oxidoreductase (rxn00429_c), EC 1.2.1.46
   H2O + NAD + Formaldehyde <-> NADH + Formate + 2 H+  (cytosol)

3. Formaldehyde dehydrogenase (rxn33269_c), EC 1.2.1.46
   H2O + NAD + Formaldehyde <-> NADH + Formate + 2 H+  (cytosol)

4. Formaldehyde dehydrogenase (rxn33270_c), EC 1.2.1.46
   H2O + NAD + Formaldehyde <-> NADH + Formate + 2 H+  (cytosol)

5. Formaldehyde dehydrogenase (rxn33272_c), EC 1.2.1.46
   H2O + NAD + Formaldehyde <-> NADH + Formate + 2 H+  (cytosol)

6. trichloroethene,NADH:oxygen oxidoreductase (formate-forming) (rxn39930_c)
   2 H2O + NADH + O2 + TCE <-> NAD + 2 Formate + 4 H+ + 3 Cl-  (cytosol)

7. 1,2-Dichloroethane halidohydrolase (rxn03596_c), EC 3.8.1.5
   H2O + Dutch liquid <-> H+ + Cl- + 2-Chloroethanol  (cytosol)

8. trans-1,3-Dichloropropene chlorohydrolase (rxn03668_c), EC 3.8.1.5
   H2O + trans-1,3-Dichloropropene <-> H+ + Cl- + trans-3-Chloro-2-propene-1-ol  (cytosol)

9. cis-1,3-Dichloropropene chlorohydrolase (rxn03669_c), EC 3.8.1.5
   H2O + cis-1,3-Dichloropropene <-> H+ + Cl- + cis-3-Chloro-2-propene-1-ol  (cytosol)

10. rxn03789 (rxn03789_c), EC 1.97.1.-
   H+ + Chloroethylene <-> Cl- + Ethylene  (cytosol)

11. rxn03790 (rxn03790_c), EC 1.97.1.8
   H+ + PCE <-> Cl- + TCE  (cytosol)

12. rxn03791 (rxn03791_c), EC 1.97.1.8
   H+ + TCE <-> Cl- + trans-1,2-Dichloroethene  (cytosol)

13. rxn03792 (rxn03792_c), EC 1.97.1.8
   H+ + TCE <-> Cl- + cis-1,2-Dichloroethene  (cytosol)

14. rxn03793 (rxn03793_c), EC 1.97.1.-
   H+ + trans-1,2-Dichloroethene <-> Cl- + Chloroethylene  (cytosol)

15. rxn03794 (rxn03794_c), EC 1.97.1.-
   H+ + cis-1,2-Dichloroethene <-> Cl- + Chloroethylene  (cytosol)

16. trans-3-Chloroacrylic acid chlorohydrolase (rxn06906_c), EC 3.8.1.-
   H2O + trans-3-Chloroacrylic acid <-> H+ + Cl- + 3-Oxopropanoate  (cytosol)

17. cis-3-Chloroacrylic acid chlorohydrolase (rxn06907_c), EC 3.8.1.-
   H2O + cis-3-Chloroacrylic acid <-> H+ + Cl- + 3-Oxopropanoate  (cytosol)

18. R09154 (rxn16016_c), EC 1.97.1.-
   H+ + 1,1,1-Trichloroethane <-> Cl- + 1,1-Dichloroethane  (cytosol)

19. R09155 (rxn16017_c), EC 1.97.1.-
   H+ + 1,1-Dichloroethane <-> Cl- + Chloroethane  (cytosol)

20. R09157 (rxn16019_c), EC 3.8.1.-
   2 H2O + Trichloroacetate <-> 4 H+ + 3 Cl- + Oxalate  (cytosol)

21. trichloroethene,NADH:oxygen oxidoreductase (glyoxylate-forming) (rxn39929_c)
   H2O + NADH + O2 + TCE <-> NAD + Glyoxalate + 3 H+ + 3 Cl-  (cytosol)

22. rxn04782 (rxn04782_c), EC 4.1.1.-
   H+ + 3-Oxopropanoate <-> CO2 + Acetaldehyde  (cytosol)

23. R09141 (rxn16003_c), EC 1.14.13.-
   NADH + O2 + H+ + TCE -> H2O + NAD + TCE epoxide  (cytosol)

24. rxn03744 (rxn03744_c), EC 1.14.13.69
   NADH + O2 + H+ + Ethylene -> H2O + NAD + Ethylene oxide  (cytosol)

25. rxn03653 (rxn03653_c), EC 1.1.1.-
   NAD + CoA + Ethylene oxide <-> NADH + Acetyl-CoA + H+  (cytosol)

26. Reduced Ferredoxin:Acetylene Oxidoreductase (Atp-Hydrolysing) (rxn06926_c), EC 1.18.6.1
   H2O + ATP + H+ + Ethyne + Reducedferredoxin <-> ADP + Phosphate + Ethylene + Oxidizedferredoxin  (cytosol)

27. cis-3-Chloro-2-propene-1-ol:NAD+ oxidoreductase (rxn14089_c), EC 1.1.1.1
   NAD + cis-3-Chloro-2-propene-1-ol <-> NADH + H+ + cis-3-Chloroallyl aldehyde  (cytosol)

28. rxn06890 (rxn06890_c), EC 1.2.1.3
   H2O + cis-3-Chloroallyl aldehyde -> 3 H+ + cis-3-Chloroacrylic acid  (cytosol)

29. trans-3-Chloro-2-propene-1-ol:NAD+ oxidoreductase (rxn14054_c), EC 1.1.1.1
   NAD + trans-3-Chloro-2-propene-1-ol <-> NADH + H+ + 3-Chloroallyl aldehyde  (cytosol)

30. rxn03552 (rxn03552_c), EC 1.2.1.3
   H2O + 3-Chloroallyl aldehyde -> 3 H+ + trans-3-Chloroacrylic acid  (cytosol)

31. 2-Chloroethanol:Cytochrome C Oxidoreductase (rxn03597_c), EC 1.1.2.8
   Pyrroloquinoline-quinone + 2-Chloroethanol -> PQQH2 + 2-Chloroethanal  (cytosol)

32. Chloroacetaldehyde:NAD+ oxidoreductase (rxn03598_c), EC 1.2.1.-, 1.2.1.3
   H2O + NAD + 2-Chloroethanal <-> NADH + 2 H+ + Chloroacetic acid  (cytosol)

33. 2-Chloroethanol:Cytochrome C Oxidoreductase (rxn39494_c)
   2 Cytochrome c3+ + 2-Chloroethanol <-> 2 H+ + 2 Cytochrome c2+ + 2-Chloroethanal  (cytosol)

34. Formaldehyde:formaldehyde oxidoreductase (rxn00435_c), EC 1.2.98.1, 1.2.99.4
   H2O + 2 Formaldehyde -> Formate + H+ + Methanol  (cytosol)

35. acetaldehyde hydro-lyase (rxn03681_c), EC 4.2.1.112
   H2O + Ethyne -> Acetaldehyde  (cytosol)

36. ethylene oxide hydrolase (rxn04074_c), EC 3.3.2.10
   1,2-Ethanediol -> H2O + Ethylene oxide  (cytosol)

37. R09148 (rxn16010_c), EC 1.14.13.-
   NADH + O2 + H+ + 1,1,1-Trichloroethane -> H2O + NAD + Trichloroethanol  (cytosol)

38. R09149 (rxn16011_c), EC 1.1.-.-
   Trichloroethanol -> 2 H+ + Chloral  (cytosol)